AGORA2 Cutibacterium acnes HL001PA1: Phenylalanine metabolism
Organism: Cutibacterium acnes HL001PA1
15 reactions and 19 genes.

reaction | equation | compartment | EC | gene rule | PMID
DDPA: 3-deoxy-D-arabino-heptulosonate 7-phosphate synthetase | D-Erythrose 4-phosphate + Water + Phosphoenolpyruvate => 2-Dehydro-3-deoxy-D-arabino-heptonate 7-phosphate + hydrogenphosphate | cytosol | 4.1.2.15 | unknown genes and HMPREF9603_RS04205 | -
DHQS: 3-dehydroquinate synthase | 2-Dehydro-3-deoxy-D-arabino-heptonate 7-phosphate => 3-Dehydroquinate + hydrogenphosphate | cytosol | 4.2.3.4 | HMPREF9603_RS06195 or WP_002512667.1 or WP_002513529.1 | -
DHQTi: 3-dehydroquinate dehydratase, irreversible | 3-Dehydroquinate => 3-Dehydroshikimate + Water | cytosol | 4.2.1.10 | HMPREF9603_RS09710 or WP_002514685.1 | -
SHK3Dr: shikimate dehydrogenase | 3-Dehydroshikimate + proton + Nicotinamide adenine dinucleotide phosphate - reduced <=> Nicotinamide adenine dinucleotide phosphate + Shikimate | cytosol | 1.1.1.25 | HMPREF9603_RS06180 or WP_002513532.1 | -
SHKK: shikimate kinase | ATP + Shikimate => ADP + proton + Shikimate 5-phosphate | cytosol | 2.7.1.71 | 765105.8.1015_1.peg | -
PSCVT: 3-phosphoshikimate 1-carboxyvinyltransferase | Phosphoenolpyruvate + Shikimate 5-phosphate <=> 5-O-(1-Carboxyvinyl)-3-phosphoshikimate + hydrogenphosphate | cytosol | 2.5.1.19 | 765105.8.925_6.peg | -
CHORS: chorismate synthase | 5-O-(1-Carboxyvinyl)-3-phosphoshikimate => chorismate + hydrogenphosphate | cytosol | 4.2.3.5 | 765105.8.1016_9.peg | -
CHORM: chorismate mutase | chorismate => Prephenate | cytosol | 5.4.99.5 | 765105.8.309_10.peg | -
LARGNAT: L-arogenate:2-oxoglutarate aminotransferase | L-Arogenate + Oxaloacetate <=> L-aspartate + Prephenate | cytosol | 2.6.1.57 | 765105.8.1045_20.peg or 765105.8.1770_17.peg or 765105.8.1771_17.peg | -
HKNDDH: 2-hydroxy-6-ketonona-2,4-dienedioic acid hydrolase | Water + 2-Hydroxy-6-oxonona-2,4-diene-1,9-dioate => proton + 2-Oxopent-4-enoate + Succinate | cytosol | 3.7.1.- | HMPREF9603_RS01055 | -
HKNTDH: 2-hydroxy-6-ketononotrienedioate hydrolase | Water + 2-hydroxy-6-ketononatrienedioate => Fumarate + proton + 2-Oxopent-4-enoate | cytosol | 3.7.1.14 | HMPREF9603_RS01055 | -
PHETA1: Phenylalanine Transaminase | 2-Oxoglutarate + L-phenylalanine <=> L-glutamate + keto-phenylpyruvate | cytosol | 2.6.1.1, 2.6.1.42, 2.6.1.5, 2.6.1.57, 2.6.1.58, 2.6.1.9 | 765105.8.1045_20.peg or 765105.8.1770_17.peg or 765105.8.1771_17.peg | -
PHETA2: L-Phenylalanine(L-histidine):pyruvate aminotransferase | L-phenylalanine + Pyruvate <=> L-alanine + keto-phenylpyruvate | cytosol | - | - | -
PPOR: Phenylpyruvate:Oxygen Oxidoreductase (Hydroxylating, Decarboxylating) | O2 + keto-phenylpyruvate => 2-Hydroxyphenylacetate + Carbon dioxide | cytosol | 1.13.11.27 | HMPREF9603_RS01280 or HMPREF9603_RS01280 | -
PhAL: L-Phenylalanine ammonia-lyase | L-phenylalanine <=> trans-Cinnamate + Ammonium | cytosol | - | WP_032506137.1 or HMPREF9603_RS09875 | -